One subsystem of IAI1 (PaulineGHG/aucomana), a genome-scale metabolic model of an organism or community that the file does not name: 3 reactions and 7 genes.

1. lysine decarboxylase 1
   L-lysine + H+ => cadaverine + CO2  (cytosol)
   Genes: (ECIAI1_0186) or (ECIAI1_4364)

2. RXN0-7317
   cadaverine + 2-oxoglutarate <=> 5-aminopentanal + glutamate  (cytosol)
   Genes: ECIAI1_3220

3. RXN0-7318
   NAD+ + H2O + 5-aminopentanal => 5-aminopentanoate + NADH + 2 H+  (cytosol)
   Genes: (ECIAI1_0309) or (ECIAI1_2756) or (ECIAI1_1325) or (ECIAI1_1440)

Subsystem: L-lysine degradation I